# Lysosome - Streptococcus suis 98HAH33 (serotype 2)
KEGG pathway ssv04142
Organism: Streptococcus suis 98HAH33 (serotype 2) (Prokaryotes > Bacteria > Bacilli > Streptococcus)
The steps and any description are KEGG's general ones. This genome's genes are matched to them by orthology.
Only part of this genome's gene assignments is listed here.
Class: Cellular Processes > Transport and catabolism

[Genes]
- SSU98_1179: Beta-galactosidase\/beta-glucuronidase [K01195; EC 3.2.1.31]
- SSU98_1180: Beta-galactosidase\/beta-glucuronidase [K01195; EC 3.2.1.31]
- SSU98_0629: N-acetyl-beta-hexosaminidase [K12373; EC 3.2.1.52]
- SSU98_0630: N-acetyl-beta-hexosaminidase [K12373; EC 3.2.1.52]
- SSU98_1921: glycosyl hydrolase-related protein [K12373; EC 3.2.1.52]
